One subsystem of reduced_model_S16 (LewisLabUCSD/iCHO3K), a genome-scale metabolic model of an organism or community that the file does not name: 22 reactions and 33 genes.

- NAD+ + estriol c <=> H+ + NADH + 16alpha-hydroxyestrone in the cytosol. GapFill-R04681, encoded by Hsd17b1 or Hsd17b12 or Hsd17b2 or LOC100762147 or Hsd17b8 or Hsd17b7.
- H+ + o2 + NADPH + pregnenolone => h2o + NADP+ + 17alpha-hydroxypregnenolone in the cytosol. Steroid 17Alpha-Monooxygenase, encoded by LOC100758683.
- NAD+ + 17alpha-hydroxypregnenolone => H+ + NADH + pregn-5-ene-3,20-dione-17-ol in the cytosol. 3Beta-Hydroxy-Delta5-Steroid Dehydrogenase, encoded by LOC100770922.
- pregn-5-ene-3,20-dione-17-ol => 17alpha-hydroxyprogesterone in the cytosol. Steroid Delta-Isomerase, encoded by LOC100767530.
- NAD+ + dehydroepiandrosterone => H+ + NADH + androst-5-ene-3,17-dione in the cytosol. 3Beta-Hydroxy-Delta5-Steroid Dehydrogenase, encoded by LOC100770922.
- androst-5-ene-3,17-dione => androst-4-ene-3,17-dione in the cytosol. Steroid Delta-Isomerase, encoded by LOC100767530.
- H+ + NADPH + androst-4-ene-3,17-dione <=> NADP+ + 5alpha-androstane-3,17-dione in the cytosol. Delta4-3-Oxosteroid 5Beta-Reductase, encoded by Akr1d1.
- 2 H+ + o2 + androst-4-ene-3,17-dione => h2o + 19-hydroxyandrostenedione in the cytosol. Unspecific Monooxygenase, encoded by LOC100766524 or LOC100750508 or LOC100754462 or LOC100765891 or LOC100765057 or LOC100769024 or LOC100759241 or LOC100751269 or LOC100755851 or LOC100769255 or LOC100761779 or LOC100754177 or LOC100772193 or LOC100766854 or LOC100771787 or LOC100772358 or LOC100774146.
- o2 + 19-hydroxyandrostenedione => hydrogen peroxide + 19-oxoandrostenedione in the cytosol. Unspecific Monooxygenase, encoded by LOC100766524 or LOC100750508 or LOC100754462 or LOC100765891 or LOC100765057 or LOC100769024 or LOC100759241 or LOC100751269 or LOC100755851 or LOC100769255 or LOC100761779 or LOC100754177 or LOC100772193 or LOC100766854 or LOC100771787 or LOC100772358 or LOC100774146.
- H+ + o2 + 19-oxoandrostenedione => h2o + formate + estrone cytosol in the cytosol. Unspecific Monooxygenase, encoded by LOC100766524 or LOC100750508 or LOC100754462 or LOC100765891 or LOC100765057 or LOC100769024 or LOC100759241 or LOC100751269 or LOC100755851 or LOC100769255 or LOC100761779 or LOC100754177 or LOC100772193 or LOC100766854 or LOC100771787 or LOC100772358 or LOC100774146.
- H+ + o2 + NADPH + estrone cytosol => h2o + NADP+ + 2-hydroxyestrone in the cytosol. RE1587 (EC 1.14.14.1), encoded by LOC100755851 and Por.
- s-adenosyl-l-methionine + 2-hydroxyestrone <=> H+ + s-adenosyl-l-homocysteine + 2-methoxyestrone in the cytosol. RE1630 (EC 2.1.1.6), encoded by Comt.
- s-adenosyl-l-methionine + 2-hydroxyestradiol-17beta <=> H+ + s-adenosyl-l-homocysteine + 2-methoxyestradiol-17beta in the cytosol. RE2386 (EC 2.1.1.6), encoded by Comt.
- H+ + o2 + NADPH + estrone cytosol => h2o + NADP+ + 16alpha-hydroxyestrone in the cytosol. RE2235 (EC 1.14.13.-, 1.14.14.1), encoded by LOC100751269.
- NAD+ + dehydroepiandrosterone => H+ + NADH + androst-5-ene-3,17-dione in the endoplasmic reticulum. 3Beta-Hydroxy-Delta5-Steroid Dehydrogenase, encoded by LOC100770922.
- androst-5-ene-3,17-dione => androst-4-ene-3,17-dione in the endoplasmic reticulum. Steroid Delta-Isomerase, encoded by LOC100767530.
- H+ + NADPH + tststerone c => NADP+ + 17beta-hydroxy-5alpha-androstan-3-one in the cytosol. 3-Oxo-5Alpha-Steroid 4-Dehydrogenase (NADP+), encoded by Srd5a2 or Srd5a3 or Srd5a1.
- NADP+ + 5alpha-androstane-3alpha,17beta-diol <=> H+ + NADPH + 17beta-hydroxy-5alpha-androstan-3-one in the cytosol. RE3108, encoded by LOC100752553.
- 2 H+ + o2 + tststerone c => h2o + w hydroxy testosterone; 19-hydroxytestosterone in the cytosol. Unspecific Monooxygenase, encoded by LOC100766524 or LOC100750508 or LOC100754462 or LOC100765891 or LOC100765057 or LOC100769024 or LOC100759241 or LOC100751269 or LOC100755851 or LOC100769255 or LOC100761779 or LOC100754177 or LOC100772193 or LOC100766854 or LOC100771787 or LOC100772358 or LOC100774146.
- o2 + w hydroxy testosterone; 19-hydroxytestosterone => hydrogen peroxide + 19-oxo-testosterone in the cytosol. Unspecific Monooxygenase, encoded by LOC100766524 or LOC100750508 or LOC100754462 or LOC100765891 or LOC100765057 or LOC100769024 or LOC100759241 or LOC100751269 or LOC100755851 or LOC100769255 or LOC100761779 or LOC100754177 or LOC100772193 or LOC100766854 or LOC100771787 or LOC100772358 or LOC100774146.
- H+ + o2 + 19-oxo-testosterone => h2o + formate + estradiol c in the cytosol. Unspecific Monooxygenase, encoded by LOC100766524 or LOC100750508 or LOC100754462 or LOC100765891 or LOC100765057 or LOC100769024 or LOC100759241 or LOC100751269 or LOC100755851 or LOC100769255 or LOC100761779 or LOC100754177 or LOC100772193 or LOC100766854 or LOC100771787 or LOC100772358 or LOC100774146.
- H+ + o2 + NADPH + estradiol c => h2o + NADP+ + 2-hydroxyestradiol-17beta in the cytosol. RE3013 (EC 1.14.14.1), encoded by LOC100758683.

Genes: Hsd17b1, Hsd17b12, Hsd17b2, LOC100762147, Hsd17b8, Hsd17b7, LOC100758683, LOC100770922, LOC100767530, Srd5a2, Srd5a3, Srd5a1, Akr1d1, LOC100766524, LOC100750508, LOC100754462, LOC100765891, LOC100765057, LOC100769024, LOC100759241, LOC100751269, LOC100755851, LOC100769255, LOC100761779, LOC100754177, LOC100772193, LOC100766854, LOC100771787, LOC100772358, LOC100774146, Por, Comt, LOC100752553

Subsystem: ANDROGEN AND ESTROGEN SYNTHESIS AND METABOLISM